One subsystem of Coprococcus comes ATCC 27758 (cgj-tang/MAMBO_MCMC_run), a genome-scale metabolic model of Coprococcus comes ATCC 27758: 4 reactions and 2 genes.
The model file names no subsystems; reactions are grouped by the subsystem or pathway that their identifiers have in BiGG, VMH, KEGG or MetaCyc, so a group may be only a fragment of its pathway.

1. calcium transport via ABC system, EC 3.6.3, 3.6.3.8
   ATP [cytosol] + calcium(2+) [extracellular] + H2O [cytosol] -> ADP [cytosol] + calcium(2+) [cytosol] + H+ [cytosol] + phosphate [cytosol]

2. fumarate reductase, EC 1.3.99.1
   Fumarate + Ubiquinol-8 -> Ubiquinone-8 + Succinate  (cytosol)

3. L-Lactate dehydrogenase (ubiquinone), EC 1.1.2.3
   (S)-lactate + Ubiquinone-8 -> pyruvate + Ubiquinol-8  (cytosol)
   Genes: 0000000.0.peg.2274 [g422] or 0000000.0.peg.632 [g423]

4. L-Lactate dehydrogenase (menaquinone), EC 1.1.2.3
   (S)-lactate + Menaquinone 8 -> Menaquinol 8 + pyruvate  (cytosol)
   Genes: 0000000.0.peg.2274 [g422] or 0000000.0.peg.632 [g423]

Subsystem: Oxidative Phosphorylation